A KEGG organism pathway
Organism: Enterobacter sp. N18-03635 (Prokaryotes > Bacteria > Enterobacteria > Enterobacter) (part 1 of 2)
Genes are placed on KEGG's reference pathway by orthology. The organism may not use every step.

Reaction sequence 1:
(1) L-Glutamate => L-Glutamyl-tRNA(Glu). tRNA(Glu) + L-Glutamate + ATP <=> L-Glutamyl-tRNA(Glu) + Diphosphate + AMP (R05578, EC 6.1.1.17). Catalysed by glutamyl-tRNA synthetase: ELK40_16390.
(2) L-Glutamyl-tRNA(Glu) => (S)-4-Amino-5-oxopentanoate. L-Glutamyl-tRNA(Glu) + NADPH + H+ <=> (S)-4-Amino-5-oxopentanoate + tRNA(Glu) + NADP+ (R04109, EC 1.2.1.70). Catalysed by glutamyl-tRNA reductase: ELK40_13340.
(3) (S)-4-Amino-5-oxopentanoate => 5-Aminolevulinate. 5-Aminolevulinate <=> (S)-4-Amino-5-oxopentanoate (R02272, EC 5.4.3.8). Catalysed by glutamate-1-semialdehyde 2,1-aminomutase: hemL (ELK40_04595).
(4) 5-Aminolevulinate => Porphobilinogen. 2 5-Aminolevulinate <=> Porphobilinogen + 2 H2O (R00036, EC 4.2.1.24). Catalysed by porphobilinogen synthase: ELK40_05215.
(5) Porphobilinogen => Hydroxymethylbilane. 4 Porphobilinogen + H2O <=> Hydroxymethylbilane + 4 Ammonia (R00084, EC 2.5.1.61). Catalysed by hydroxymethylbilane synthase: ELK40_21755.
(6) Hydroxymethylbilane => Uroporphyrinogen III. Hydroxymethylbilane <=> Uroporphyrinogen III + H2O (R03165, EC 4.2.1.75). Catalysed by uroporphyrinogen-III synthase: ELK40_21760.
(7) Uroporphyrinogen III => Coproporphyrinogen III. Uroporphyrinogen III <=> Coproporphyrinogen III + 4 CO2 (R03197, EC 4.1.1.37). Catalysed by uroporphyrinogen decarboxylase: ELK40_01860.
(8) Coproporphyrinogen III => Protoporphyrinogen IX. Coproporphyrinogen III + Oxygen <=> Protoporphyrinogen IX + 2 CO2 + 2 H2O (R03220, EC 1.3.3.3). Catalysed by coproporphyrinogen III oxidase: ELK40_16540. Alternatively: Coproporphyrinogen III + 2 S-Adenosyl-L-methionine <=> Protoporphyrinogen IX + 2 CO2 + 2 L-Methionine + 2 5'-Deoxyadenosine (R06895, EC 1.3.98.3). Catalysed by oxygen-independent coproporphyrinogen III oxidase: hemN (ELK40_22360).
(9) Protoporphyrinogen IX => Protoporphyrin. Protoporphyrinogen IX + 3 Quinone <=> Protoporphyrin + 3 Hydroquinone (R09489, EC 1.3.5.3). Catalysed by menaquinone-dependent protoporphyrinogen oxidase: ELK40_21550.
(10) Protoporphyrin => Heme. Protoporphyrin + Fe2+ <=> Heme + 2 H+ (R00310, EC 4.98.1.1). Catalysed by protoporphyrin/coproporphyrin ferrochelatase: ELK40_05825.

Reaction sequence 2:
(1) Malonyl-[acyl-carrier protein] => Malonyl-[acp] methyl ester. S-Adenosyl-L-methionine + Malonyl-[acyl-carrier protein] <=> S-Adenosyl-L-homocysteine + Malonyl-[acp] methyl ester (R09543, EC 2.1.1.197). Catalysed by malonyl-CoA O-methyltransferase: bioC (ELK40_07180).
(2) Malonyl-[acp] methyl ester => 3-Ketoglutaryl-[acp] methyl ester. Malonyl-[acp] methyl ester + Malonyl-[acyl-carrier protein] <=> 3-Ketoglutaryl-[acp] methyl ester + CO2 + Acyl-carrier protein (R10115, EC 2.3.1.179, 2.3.1.41). Catalysed by 3-oxoacyl-[acyl-carrier-protein] synthase I: ELK40_16070, ELK40_21235; 3-oxoacyl-[acyl-carrier-protein] synthase II: ELK40_08955, ELK40_21250.
(3) 3-Ketoglutaryl-[acp] methyl ester => 3-Hydroxyglutaryl-[acp] methyl ester. 3-Ketoglutaryl-[acp] methyl ester + NADPH + H+ <=> 3-Hydroxyglutaryl-[acp] methyl ester + NADP+ (R10116, EC 1.1.1.100). Catalysed by 3-oxoacyl-[acyl-carrier protein] reductase: ELK40_06445, fabG (ELK40_08945), fabG (ELK40_21245).
(4) 3-Hydroxyglutaryl-[acp] methyl ester => Enoylglutaryl-[acp] methyl ester. 3-Hydroxyglutaryl-[acp] methyl ester <=> Enoylglutaryl-[acp] methyl ester + H2O (R10117, EC 4.2.1.59). Catalysed by 3-hydroxyacyl-[acyl-carrier-protein] dehydratase: fabZ (ELK40_04715).
(5) Enoylglutaryl-[acp] methyl ester => Glutaryl-[acp] methyl ester. Enoylglutaryl-[acp] methyl ester + NADPH + H+ <=> Glutaryl-[acp] methyl ester + NADP+ (R10118, EC 1.3.1.10). Catalysed by enoyl-[acyl-carrier protein] reductase I: fabI (ELK40_12885).
(6) Glutaryl-[acp] methyl ester => 3-Ketopimeloyl-[acp] methyl ester. Glutaryl-[acp] methyl ester + Malonyl-[acyl-carrier protein] <=> 3-Ketopimeloyl-[acp] methyl ester + CO2 + Acyl-carrier protein (R10119, EC 2.3.1.179, 2.3.1.41). Catalysed by 3-oxoacyl-[acyl-carrier-protein] synthase I: ELK40_16070, ELK40_21235; 3-oxoacyl-[acyl-carrier-protein] synthase II: ELK40_08955, ELK40_21250.
(7) 3-Ketopimeloyl-[acp] methyl ester => 3-Hydroxypimeloyl-[acp] methyl ester. 3-Ketopimeloyl-[acp] methyl ester + NADPH + H+ <=> 3-Hydroxypimeloyl-[acp] methyl ester + NADP+ (R10120, EC 1.1.1.100). Catalysed by 3-oxoacyl-[acyl-carrier protein] reductase: ELK40_06445, fabG.
(8) 3-Hydroxypimeloyl-[acp] methyl ester => Enoylpimeloyl-[acp] methyl ester. 3-Hydroxypimeloyl-[acp] methyl ester <=> Enoylpimeloyl-[acp] methyl ester + H2O (R10121, EC 4.2.1.59). Catalysed by 3-hydroxyacyl-[acyl-carrier-protein] dehydratase: fabZ.
(9) Enoylpimeloyl-[acp] methyl ester => Pimeloyl-[acyl-carrier protein] methyl ester. Enoylpimeloyl-[acp] methyl ester + NADPH + H+ <=> Pimeloyl-[acyl-carrier protein] methyl ester + NADP+ (R10122, EC 1.3.1.10). Catalysed by enoyl-[acyl-carrier protein] reductase I: fabI.
(10) Pimeloyl-[acyl-carrier protein] methyl ester => Pimeloyl-[acyl-carrier protein]. Pimeloyl-[acyl-carrier protein] methyl ester + H2O <=> Pimeloyl-[acyl-carrier protein] + Methanol (R09725, EC 3.1.1.85). Catalysed by pimeloyl-[acyl-carrier protein] methyl ester esterase: bioH (ELK40_21050).

Reaction sequence 3:
(1) GTP => 2,5-Diamino-6-(5-phospho-D-ribosylamino)pyrimidin-4(3H)-one. GTP + 4 H2O <=> Formate + 2,5-Diamino-6-(5-phospho-D-ribosylamino)pyrimidin-4(3H)-one + 2 Orthophosphate (R00425, EC 3.5.4.25). Catalysed by GTP cyclohydrolase II: ribA (ELK40_12950).
(2) 2,5-Diamino-6-(5-phospho-D-ribosylamino)pyrimidin-4(3H)-one => 5-Amino-6-(5'-phosphoribosylamino)uracil. 2,5-Diamino-6-(5-phospho-D-ribosylamino)pyrimidin-4(3H)-one + H2O <=> 5-Amino-6-(5'-phosphoribosylamino)uracil + Ammonia (R03459, EC 3.5.4.26). Catalysed by diaminohydroxyphosphoribosylaminopyrimidine deaminase / 5-amino-6-(5-phosphoribosylamino)uracil reductase: ribD (ELK40_05440).
(3) 5-Amino-6-(5'-phosphoribosylamino)uracil => 5-Amino-6-(5'-phospho-D-ribitylamino)uracil. 5-Amino-6-(5'-phospho-D-ribitylamino)uracil + NADP+ <=> 5-Amino-6-(5'-phosphoribosylamino)uracil + NADPH + H+ (R03458, EC 1.1.1.193). Catalysed by diaminohydroxyphosphoribosylaminopyrimidine deaminase / 5-amino-6-(5-phosphoribosylamino)uracil reductase: ribD.
(4) 5-Amino-6-(5'-phospho-D-ribitylamino)uracil => 5-Amino-6-(1-D-ribitylamino)uracil. 5-Amino-6-(5'-phospho-D-ribitylamino)uracil + H2O <=> 5-Amino-6-(1-D-ribitylamino)uracil + Orthophosphate (R07280, EC 3.1.3.104). Catalysed by FMN hydrolase / 5-amino-6-(5-phospho-D-ribitylamino)uracil phosphatase: ELK40_07565; FMN hydrolase / 5-amino-6-(5-phospho-D-ribitylamino)uracil phosphatase: yigB (ELK40_21720).
(5) New starting compound: D-Ribulose 5-phosphate => L-3,4-Dihydroxybutan-2-one 4-phosphate. D-Ribulose 5-phosphate <=> L-3,4-Dihydroxybutan-2-one 4-phosphate + Formate (R07281, EC 4.1.99.12). Catalysed by 3,4-dihydroxy 2-butanone 4-phosphate synthase: ribB (ELK40_19435).
(6) 5-Amino-6-(1-D-ribitylamino)uracil + L-3,4-Dihydroxybutan-2-one 4-phosphate => 6,7-Dimethyl-8-(D-ribityl)lumazine. 5-Amino-6-(1-D-ribitylamino)uracil + L-3,4-Dihydroxybutan-2-one 4-phosphate <=> 6,7-Dimethyl-8-(D-ribityl)lumazine + 2 H2O + Orthophosphate (R04457, EC 2.5.1.78). Catalysed by 6,7-dimethyl-8-ribityllumazine synthase: ELK40_05445.
(7) 6,7-Dimethyl-8-(D-ribityl)lumazine => Riboflavin. 2 6,7-Dimethyl-8-(D-ribityl)lumazine <=> Riboflavin + 5-Amino-6-(1-D-ribitylamino)uracil (R00066, EC 2.5.1.9). Catalysed by riboflavin synthase: ELK40_09825.
(8) Riboflavin => FMN. ATP + Riboflavin <=> ADP + FMN (R00549, EC 2.7.1.26). Catalysed by riboflavin kinase / FMN adenylyltransferase: ELK40_04035.
(9) FMN => FAD. ATP + FMN <=> Diphosphate + FAD (R00161, EC 2.7.7.2). Catalysed by riboflavin kinase / FMN adenylyltransferase: ELK40_04035.

Reaction sequence 4:
(1) Chorismate <=> Isochorismate (R01717, EC 5.4.4.2). Catalysed by menaquinone-specific isochorismate synthase: menF (ELK40_15785).
(2) Isochorismate => 2-Succinyl-5-enolpyruvyl-6-hydroxy-3-cyclohexene-1-carboxylate. Isochorismate + 2-Oxoglutarate <=> 2-Succinyl-5-enolpyruvyl-6-hydroxy-3-cyclohexene-1-carboxylate + CO2 (R08165, EC 2.2.1.9). Catalysed by 2-succinyl-5-enolpyruvyl-6-hydroxy-3-cyclohexene-1-carboxylate synthase: ELK40_15780.
(3) 2-Succinyl-5-enolpyruvyl-6-hydroxy-3-cyclohexene-1-carboxylate => (1R,6R)-6-Hydroxy-2-succinylcyclohexa-2,4-diene-1-carboxylate. 2-Succinyl-5-enolpyruvyl-6-hydroxy-3-cyclohexene-1-carboxylate <=> (1R,6R)-6-Hydroxy-2-succinylcyclohexa-2,4-diene-1-carboxylate + Pyruvate (R08166, EC 4.2.99.20). Catalysed by 2-succinyl-6-hydroxy-2,4-cyclohexadiene-1-carboxylate synthase: ELK40_15775.
(4) (1R,6R)-6-Hydroxy-2-succinylcyclohexa-2,4-diene-1-carboxylate => 2-Succinylbenzoate. 2-Succinylbenzoate + H2O <=> (1R,6R)-6-Hydroxy-2-succinylcyclohexa-2,4-diene-1-carboxylate (R04031, EC 4.2.1.113). Catalysed by o-succinylbenzoate synthase: ELK40_15765.
(5) 2-Succinylbenzoate => 2-Succinylbenzoyl-CoA. ATP + 2-Succinylbenzoate + CoA <=> AMP + Diphosphate + 2-Succinylbenzoyl-CoA (R04030, EC 6.2.1.26). Catalysed by o-succinylbenzoate---CoA ligase: ELK40_15760.
(6) 2-Succinylbenzoyl-CoA => 1,4-Dihydroxy-2-naphthoyl-CoA. 2-Succinylbenzoyl-CoA <=> 1,4-Dihydroxy-2-naphthoyl-CoA + H2O (R07263, EC 4.1.3.36). Catalysed by naphthoate synthase: menB (ELK40_15770).
(7) 1,4-Dihydroxy-2-naphthoyl-CoA => 1,4-Dihydroxy-2-naphthoate. 1,4-Dihydroxy-2-naphthoyl-CoA + H2O <=> 1,4-Dihydroxy-2-naphthoate + CoA (R07262, EC 3.1.2.28). Catalysed by 1,4-dihydroxy-2-naphthoyl-CoA hydrolase: ELK40_09645.
(8) 1,4-Dihydroxy-2-naphthoate + all-trans-Polyprenyl diphosphate => Demethylmenaquinol. all-trans-Polyprenyl diphosphate + 1,4-Dihydroxy-2-naphthoate <=> Demethylmenaquinol + Diphosphate + CO2 (R10757, EC 2.5.1.74). Catalysed by 1,4-dihydroxy-2-naphthoate polyprenyltransferase: menA (ELK40_22120).
(9) Demethylmenaquinol => Menaquinol. Demethylmenaquinol + S-Adenosyl-L-methionine <=> Menaquinol + S-Adenosyl-L-homocysteine (R09736, EC 2.1.1.163). Catalysed by demethylmenaquinone methyltransferase / 2-methoxy-6-polyprenyl-1,4-benzoquinol methylase: ubiE (ELK40_21630).

Reaction sequence 5:
(1) Chorismate <=> 4-Hydroxybenzoate. 4-Hydroxybenzoate + Pyruvate <=> Chorismate (R01302, EC 4.1.3.40). Catalysed by chorismate lyase: ELK40_02060.
(2) 4-Hydroxybenzoate + all-trans-Polyprenyl diphosphate => 4-Hydroxy-3-polyprenylbenzoate. all-trans-Polyprenyl diphosphate + 4-Hydroxybenzoate <=> 4-Hydroxy-3-polyprenylbenzoate + Diphosphate (R05000, EC 2.5.1.39). Catalysed by 4-hydroxybenzoate polyprenyltransferase: ELK40_02065.
(3) 4-Hydroxy-3-polyprenylbenzoate => 2-Polyprenylphenol. 2-Polyprenylphenol + CO2 <=> 4-Hydroxy-3-polyprenylbenzoate (R04985, EC 4.1.1.98). Catalysed by 4-hydroxy-3-polyprenylbenzoate decarboxylase: ELK40_21590; flavin prenyltransferase: ELK40_16010, ELK40_18205.
(4) 2-Polyprenylphenol => 2-Polyprenyl-6-hydroxyphenol. 2-Polyprenylphenol + NADPH + H+ + Oxygen <=> 2-Polyprenyl-6-hydroxyphenol + NADP+ + H2O (R08768, EC 1.14.13.240). Catalysed by 2-polyprenylphenol 6-hydroxylase: ELK40_18875.
(5) 2-Polyprenyl-6-hydroxyphenol => 2-Polyprenyl-6-methoxyphenol. 2-Polyprenyl-6-hydroxyphenol + S-Adenosyl-L-methionine <=> 2-Polyprenyl-6-methoxyphenol + S-Adenosyl-L-homocysteine (R08769, EC 2.1.1.222). Catalysed by 2-polyprenyl-6-hydroxyphenyl methylase / 3-demethylubiquinone-9 3-methyltransferase: ubiG (ELK40_15705).
(6) 2-Polyprenyl-6-methoxyphenol => 2-Methoxy-6-all-trans-polyprenyl-1,4-benzoquinol. 2-Polyprenyl-6-methoxyphenol + Oxygen <=> 2-Methoxy-6-all-trans-polyprenyl-1,4-benzoquinol + H2O (R12658, EC 1.14.13.-). Catalysed by 2-octaprenyl-6-methoxyphenol hydroxylase: ELK40_18880.
(7) 2-Methoxy-6-all-trans-polyprenyl-1,4-benzoquinol => 5-Methoxy-2-methyl-3-(all-trans-polyprenyl)benzene-1,4-diol. S-Adenosyl-L-methionine + 2-Methoxy-6-all-trans-polyprenyl-1,4-benzoquinol <=> S-Adenosyl-L-homocysteine + 5-Methoxy-2-methyl-3-(all-trans-polyprenyl)benzene-1,4-diol (R09737, EC 2.1.1.201). Catalysed by demethylmenaquinone methyltransferase / 2-methoxy-6-polyprenyl-1,4-benzoquinol methylase: ubiE.
(8) 5-Methoxy-2-methyl-3-(all-trans-polyprenyl)benzene-1,4-diol => 3-Demethylubiquinol. 5-Methoxy-2-methyl-3-(all-trans-polyprenyl)benzene-1,4-diol + Reduced acceptor + Oxygen <=> 3-Demethylubiquinol + Acceptor + H2O (R12067, EC 1.14.99.60). Catalysed by 3-demethoxyubiquinol 3-hydroxylase: ELK40_06720.
(9) 3-Demethylubiquinol => Ubiquinol. S-Adenosyl-L-methionine + 3-Demethylubiquinol <=> S-Adenosyl-L-homocysteine + Ubiquinol (R12657, EC 2.1.1.64). Catalysed by 2-polyprenyl-6-hydroxyphenyl methylase / 3-demethylubiquinone-9 3-methyltransferase: ubiG.

Reaction sequence 6 (genes listed for only part of it):
(1) GTP => Formamidopyrimidine nucleoside triphosphate. GTP + H2O <=> Formamidopyrimidine nucleoside triphosphate (R00428, EC 3.5.4.16). Catalysed by GTP cyclohydrolase IA: folE (ELK40_15345).
(2) Formamidopyrimidine nucleoside triphosphate => 2,5-Diaminopyrimidine nucleoside triphosphate. Formamidopyrimidine nucleoside triphosphate + H2O <=> 2,5-Diaminopyrimidine nucleoside triphosphate + Formate (R05046, EC 3.5.4.16). Catalysed by GTP cyclohydrolase IA: folE.
(3) 2,5-Diaminopyrimidine nucleoside triphosphate <=> 2,5-Diamino-6-(5'-triphosphoryl-3',4'-trihydroxy-2'-oxopentyl)-amino-4-oxopyrimidine (R05048, EC 3.5.4.16). Catalysed by GTP cyclohydrolase IA: folE.
(4) 2,5-Diamino-6-(5'-triphosphoryl-3',4'-trihydroxy-2'-oxopentyl)-amino-4-oxopyrimidine => 7,8-Dihydroneopterin 3'-triphosphate. 7,8-Dihydroneopterin 3'-triphosphate + H2O <=> 2,5-Diamino-6-(5'-triphosphoryl-3',4'-trihydroxy-2'-oxopentyl)-amino-4-oxopyrimidine (R04639, EC 3.5.4.16). Catalysed by GTP cyclohydrolase IA: folE.
(5) 7,8-Dihydroneopterin 3'-triphosphate => Dihydroneopterin phosphate. 7,8-Dihydroneopterin 3'-triphosphate + H2O <=> Dihydroneopterin phosphate + Diphosphate (R04638, EC 3.6.1.67). Catalysed by dihydroneopterin triphosphate diphosphatase: ELK40_14010.
(6) Dihydroneopterin phosphate => 7,8-Dihydroneopterin. Reaction R04621. No gene is listed for this step.
Alternative to steps 5-6: 7,8-Dihydroneopterin 3'-triphosphate => 7,8-Dihydroneopterin. 7,8-Dihydroneopterin 3'-triphosphate + 3 H2O <=> 7,8-Dihydroneopterin + 3 Orthophosphate (R04620, EC 3.1.3.1). Catalysed by alkaline phosphatase: ELK40_05280.
(7) 7,8-Dihydroneopterin => 6-(Hydroxymethyl)-7,8-dihydropterin. 7,8-Dihydroneopterin <=> Glycolaldehyde + 6-(Hydroxymethyl)-7,8-dihydropterin (R03504, EC 4.1.2.25). Catalysed by 7,8-dihydroneopterin aldolase/epimerase/oxygenase: ELK40_19475.
(8) 6-(Hydroxymethyl)-7,8-dihydropterin => 6-Hydroxymethyl-7,8-dihydropterin diphosphate. ATP + 6-(Hydroxymethyl)-7,8-dihydropterin <=> AMP + 6-Hydroxymethyl-7,8-dihydropterin diphosphate (R03503, EC 2.7.6.3). Catalysed by 2-amino-4-hydroxy-6-hydroxymethyldihydropteridine diphosphokinase: ELK40_04535.
(9) From the product of step 7: 6-(Hydroxymethyl)-7,8-dihydropterin => Dihydropteroate. 6-(Hydroxymethyl)-7,8-dihydropterin + 4-Aminobenzoate <=> Dihydropteroate + H2O (R03066, EC 2.5.1.15). Catalysed by dihydropteroate synthase: ELK40_20010.
(10) From the product of step 8: 6-Hydroxymethyl-7,8-dihydropterin diphosphate => Dihydropteroate. 6-Hydroxymethyl-7,8-dihydropterin diphosphate + 4-Aminobenzoate <=> Diphosphate + Dihydropteroate (R03067, EC 2.5.1.15). Catalysed by dihydropteroate synthase: ELK40_20010.
(11) Dihydropteroate => Dihydrofolate. ATP + Dihydropteroate + L-Glutamate <=> ADP + Orthophosphate + Dihydrofolate (R02237, EC 6.3.2.12, 6.3.2.17). Catalysed by dihydrofolate synthase / folylpolyglutamate synthase: ELK40_16030.
(12) Dihydrofolate <=> Tetrahydrofolate. Tetrahydrofolate + NAD+ <=> Dihydrofolate + NADH + H+ (R00936, EC 1.5.1.3). Catalysed by dihydrofolate reductase: ELK40_04095. Alternatively: Tetrahydrofolate + NADP+ <=> Dihydrofolate + NADPH + H+ (R00939, EC 1.5.1.3). Catalysed by dihydrofolate reductase: ELK40_04095.

Reaction sequence 7 (genes listed for only part of it):
(1) Sulfur-carrier protein => Adenylyl-[sulfur-carrier protein]. Sulfur-carrier protein + ATP <=> Adenylyl-[sulfur-carrier protein] + Diphosphate (R07459, EC 2.7.7.73). Catalysed by sulfur carrier protein ThiS adenylyltransferase: ELK40_01835.
(2) Adenylyl-[sulfur-carrier protein] => Thiocarboxy-[sulfur-carrier protein]. [Enzyme]-S-sulfanylcysteine + Adenylyl-[sulfur-carrier protein] + Reduced acceptor <=> AMP + Thiocarboxy-[sulfur-carrier protein] + [Enzyme]-cysteine + Acceptor (R07461, EC 2.8.1.4). Catalysed by tRNA uracil 4-sulfurtransferase: thiI (ELK40_05480).
(3) New starting compound: L-Tyrosine => Iminoglycine. L-Tyrosine + S-Adenosyl-L-methionine + Reduced acceptor <=> Iminoglycine + 4-Cresol + 5'-Deoxyadenosine + L-Methionine + Acceptor (R10246, EC 4.1.99.19). Catalysed by 2-iminoacetate synthase: thiH (ELK40_01820).
(4) 1-Deoxy-D-xylulose 5-phosphate + Iminoglycine + Thiocarboxy-[sulfur-carrier protein] => 2-[(2R,5Z)-2-Carboxy-4-methylthiazol-5(2H)-ylidene]ethyl phosphate. 1-Deoxy-D-xylulose 5-phosphate + Iminoglycine + Thiocarboxy-[sulfur-carrier protein] <=> 2-[(2R,5Z)-2-Carboxy-4-methylthiazol-5(2H)-ylidene]ethyl phosphate + Sulfur-carrier protein + 2 H2O (R10247, EC 2.8.1.10). Catalysed by thiazole synthase: ELK40_01825.
(5) 2-[(2R,5Z)-2-Carboxy-4-methylthiazol-5(2H)-ylidene]ethyl phosphate => 2-(2-Carboxy-4-methylthiazol-5-yl)ethyl phosphate. Reaction R09977. No gene is listed for this step.
(6) New starting compound: Aminoimidazole ribotide => 4-Amino-2-methyl-5-(phosphooxymethyl)pyrimidine. Aminoimidazole ribotide + S-Adenosyl-L-methionine <=> 4-Amino-2-methyl-5-(phosphooxymethyl)pyrimidine + 5'-Deoxyadenosine + L-Methionine + Formate + CO (R03472, EC 4.1.99.17). Catalysed by phosphomethylpyrimidine synthase: thiC (ELK40_01845).
(7) 4-Amino-2-methyl-5-(phosphooxymethyl)pyrimidine => 4-Amino-5-hydroxymethyl-2-methylpyrimidine diphosphate. ATP + 4-Amino-2-methyl-5-(phosphooxymethyl)pyrimidine <=> ADP + 4-Amino-5-hydroxymethyl-2-methylpyrimidine diphosphate (R04509, EC 2.7.4.7). Catalysed by hydroxymethylpyrimidine/phosphomethylpyrimidine kinase: thiD (ELK40_15120).
(8) 4-Amino-5-hydroxymethyl-2-methylpyrimidine diphosphate + 2-(2-Carboxy-4-methylthiazol-5-yl)ethyl phosphate => Thiamin monophosphate. 4-Amino-5-hydroxymethyl-2-methylpyrimidine diphosphate + 2-(2-Carboxy-4-methylthiazol-5-yl)ethyl phosphate <=> Thiamin monophosphate + Diphosphate + CO2 (R10712, EC 2.5.1.3). Catalysed by thiamine-phosphate pyrophosphorylase: ELK40_01840.
(9) Thiamin monophosphate => Thiamin diphosphate. ATP + Thiamin monophosphate <=> ADP + Thiamin diphosphate (R00617, EC 2.7.4.16). Catalysed by thiamine-monophosphate kinase: ELK40_05455.

Reaction sequence 8:
(1) L-Glutamyl-tRNA(Glu) => (S)-4-Amino-5-oxopentanoate. Reaction R04109 (ELK40_13340), as in step 2 of reaction sequence 1.
(2) (S)-4-Amino-5-oxopentanoate => 5-Aminolevulinate. Reaction R02272 (hemL), as in step 3 of reaction sequence 1.
(3) 5-Aminolevulinate => Porphobilinogen. Reaction R00036 (ELK40_05215), as in step 4 of reaction sequence 1.
(4) Porphobilinogen => Hydroxymethylbilane. Reaction R00084 (ELK40_21755), as in step 5 of reaction sequence 1.
(5) Hydroxymethylbilane => Uroporphyrinogen III. Reaction R03165 (ELK40_21760), as in step 6 of reaction sequence 1.
(6) Uroporphyrinogen III => Precorrin 2. 2 S-Adenosyl-L-methionine + Uroporphyrinogen III <=> 2 S-Adenosyl-L-homocysteine + Precorrin 2 (R03194, EC 2.1.1.107). Catalysed by uroporphyrin-III C-methyltransferase / precorrin-2 dehydrogenase / sirohydrochlorin ferrochelatase: cobA (ELK40_18295), cobA (ELK40_20895); uroporphyrin-III C-methyltransferase: ELK40_21765.
(7) Precorrin 2 => Sirohydrochlorin. Precorrin 2 + NAD+ <=> Sirohydrochlorin + NADH + H+ (R03947, EC 1.3.1.76). Catalysed by uroporphyrin-III C-methyltransferase / precorrin-2 dehydrogenase / sirohydrochlorin ferrochelatase: cobA.
(8) Sirohydrochlorin => Siroheme. Siroheme + 2 H+ <=> Fe2+ + Sirohydrochlorin (R02864, EC 4.99.1.4). Catalysed by uroporphyrin-III C-methyltransferase / precorrin-2 dehydrogenase / sirohydrochlorin ferrochelatase: cobA.

Reaction sequence 9:
(1) Chorismate <=> 4-Hydroxybenzoate. Reaction R01302 (ELK40_02060), as in step 1 of reaction sequence 5.
(2) 4-Hydroxybenzoate + all-trans-Polyprenyl diphosphate => 4-Hydroxy-3-polyprenylbenzoate. Reaction R05000 (ELK40_02065), as in step 2 of reaction sequence 5.
(3) 4-Hydroxy-3-polyprenylbenzoate => 2-Polyprenylphenol. Reaction R04985 (ELK40_21590, ELK40_16010, ELK40_18205), as in step 3 of reaction sequence 5.
(4) 2-Polyprenylphenol => 2-Polyprenyl-6-hydroxyphenol. 2-Polyprenylphenol + Prephenate + Acceptor <=> 2-Polyprenyl-6-hydroxyphenol + Phenylpyruvate + CO2 + Reduced acceptor (R13439, EC 1.97.1.15). Catalysed by 2-(all-trans-polyprenyl)phenol 6-hydroxylase (prephenate) UbiU: ELK40_19915; 2-(all-trans-polyprenyl)phenol 6-hydroxylase (prephenate) UbiV: ELK40_19920.
(5) 2-Polyprenyl-6-hydroxyphenol => 2-Polyprenyl-6-methoxyphenol. Reaction R08769 (ubiG), as in step 5 of reaction sequence 5.
(6) 2-Polyprenyl-6-methoxyphenol => 2-Methoxy-6-all-trans-polyprenyl-1,4-benzoquinol. 2-Polyprenyl-6-methoxyphenol + Prephenate + Acceptor <=> 2-Methoxy-6-all-trans-polyprenyl-1,4-benzoquinol + Phenylpyruvate + CO2 + Reduced acceptor (R13440, EC 1.97.1.15). Catalysed by 2-(all-trans-polyprenyl)phenol 6-hydroxylase (prephenate) UbiU: ELK40_19915; 2-(all-trans-polyprenyl)phenol 6-hydroxylase (prephenate) UbiV: ELK40_19920.
(7) 2-Methoxy-6-all-trans-polyprenyl-1,4-benzoquinol => 5-Methoxy-2-methyl-3-(all-trans-polyprenyl)benzene-1,4-diol. Reaction R09737 (ubiE), as in step 7 of reaction sequence 5.

Name of this pathway: Biosynthesis of cofactors - Enterobacter sp. N18-03635
KEGG pathway enb01240
Class: Pathway map
